A KEGG organism pathway
Organism: Bacillus anthracis SVA11 (Prokaryotes > Bacteria > Bacilli > Bacillus)
Projected from a reference pathway through KEGG orthologs, so not all of it need apply to this organism.

## Reaction sequence 1
1) L-Glutamyl-tRNA(Glu) => (S)-4-Amino-5-oxopentanoate. L-Glutamyl-tRNA(Glu) + NADPH + H+ <=> (S)-4-Amino-5-oxopentanoate + tRNA(Glu) + NADP+ (R04109, EC 1.2.1.70). Catalysed by glutamyl-tRNA reductase: BAPAT_4511.
2) (S)-4-Amino-5-oxopentanoate => 5-Aminolevulinate. 5-Aminolevulinate <=> (S)-4-Amino-5-oxopentanoate (R02272, EC 5.4.3.8). Catalysed by glutamate-1-semialdehyde 2,1-aminomutase: BAPAT_0507, BAPAT_4506.
3) 5-Aminolevulinate => Porphobilinogen. 2 5-Aminolevulinate <=> Porphobilinogen + 2 H2O (R00036, EC 4.2.1.24). Catalysed by porphobilinogen synthase: BAPAT_4507.
4) Porphobilinogen => Hydroxymethylbilane. 4 Porphobilinogen + H2O <=> Hydroxymethylbilane + 4 Ammonia (R00084, EC 2.5.1.61). Catalysed by hydroxymethylbilane synthase: BAPAT_4509.
5) Hydroxymethylbilane => Uroporphyrinogen III. Hydroxymethylbilane <=> Uroporphyrinogen III + H2O (R03165, EC 4.2.1.75). Catalysed by uroporphyrinogen-III synthase: BAPAT_4508; uroporphyrinogen III methyltransferase / synthase: BAPAT_2050.
6) Uroporphyrinogen III => Coproporphyrinogen III. Uroporphyrinogen III <=> Coproporphyrinogen III + 4 CO2 (R03197, EC 4.1.1.37). Catalysed by uroporphyrinogen decarboxylase: BAPAT_1015.
7) Coproporphyrinogen III => Coproporphyrin III. Coproporphyrinogen III + 3 Oxygen <=> Coproporphyrin III + 3 Hydrogen peroxide (R04178, EC 1.3.3.15). Catalysed by protoporphyrinogen/coproporphyrinogen III oxidase: BAPAT_1017, BAPAT_2313.
8) Coproporphyrin III => Fe-coproporphyrin III. Fe-coproporphyrin III + 2 H+ <=> Coproporphyrin III + Fe2+ (R11329, EC 4.99.1.9). Catalysed by protoporphyrin/coproporphyrin ferrochelatase: BAPAT_1016, BAPAT_1095.
9) Fe-coproporphyrin III => Heme. Fe-coproporphyrin III + 2 Hydrogen peroxide <=> Heme + 2 CO2 + 4 H2O (R11522, EC 1.3.98.5). Catalysed by hydrogen peroxide-dependent heme synthase: BAPAT_5404.

## Reaction sequence 2
1) L-Glutamyl-tRNA(Glu) => (S)-4-Amino-5-oxopentanoate. Reaction R04109 (BAPAT_4511), as in step 1 of reaction sequence 1.
2) (S)-4-Amino-5-oxopentanoate => 5-Aminolevulinate. Reaction R02272 (BAPAT_0507, BAPAT_4506), as in step 2 of reaction sequence 1.
3) 5-Aminolevulinate => Porphobilinogen. Reaction R00036 (BAPAT_4507), as in step 3 of reaction sequence 1.
4) Porphobilinogen => Hydroxymethylbilane. Reaction R00084 (BAPAT_4509), as in step 4 of reaction sequence 1.
5) Hydroxymethylbilane => Uroporphyrinogen III. Reaction R03165 (BAPAT_4508, BAPAT_2050), as in step 5 of reaction sequence 1.
6) Uroporphyrinogen III => Precorrin 2. 2 S-Adenosyl-L-methionine + Uroporphyrinogen III <=> 2 S-Adenosyl-L-homocysteine + Precorrin 2 (R03194, EC 2.1.1.107). Catalysed by uroporphyrin-III C-methyltransferase: BAPAT_1363; uroporphyrinogen III methyltransferase / synthase: BAPAT_2050.
7) Precorrin 2 => Sirohydrochlorin. Precorrin 2 + NAD+ <=> Sirohydrochlorin + NADH + H+ (R03947, EC 1.3.1.76). Catalysed by precorrin-2 dehydrogenase: BAPAT_1365, BAPAT_2048.
8) Sirohydrochlorin => Siroheme. Siroheme + 2 H+ <=> Fe2+ + Sirohydrochlorin (R02864, EC 4.99.1.4). Catalysed by sirohydrochlorin ferrochelatase: BAPAT_1364.

## Reaction sequence 3 (genes listed for only part of it)
1) L-Glutamate => L-Glutamyl-tRNA(Glu). Reaction R05578. No gene is listed for this step.
2) L-Glutamyl-tRNA(Glu) => (S)-4-Amino-5-oxopentanoate. Reaction R04109 (BAPAT_4511), as in step 1 of reaction sequence 1.
3) (S)-4-Amino-5-oxopentanoate => 5-Aminolevulinate. Reaction R02272 (BAPAT_0507, BAPAT_4506), as in step 2 of reaction sequence 1.
4) 5-Aminolevulinate => Porphobilinogen. Reaction R00036 (BAPAT_4507), as in step 3 of reaction sequence 1.
5) Porphobilinogen => Hydroxymethylbilane. Reaction R00084 (BAPAT_4509), as in step 4 of reaction sequence 1.
6) Hydroxymethylbilane => Uroporphyrinogen III. Reaction R03165 (BAPAT_4508, BAPAT_2050), as in step 5 of reaction sequence 1.
7) Uroporphyrinogen III => Coproporphyrinogen III. Reaction R03197 (BAPAT_1015), as in step 6 of reaction sequence 1.
8) Coproporphyrinogen III => Protoporphyrinogen IX. Coproporphyrinogen III + 2 S-Adenosyl-L-methionine <=> Protoporphyrinogen IX + 2 CO2 + 2 L-Methionine + 2 5'-Deoxyadenosine (R06895, EC 1.3.98.3). Catalysed by oxygen-independent coproporphyrinogen III oxidase: BAPAT_0841, BAPAT_4357.
9) Protoporphyrinogen IX => Protoporphyrin. Protoporphyrinogen IX + 3 Oxygen <=> Protoporphyrin + 3 Hydrogen peroxide (R03222, EC 1.3.3.4). Catalysed by protoporphyrinogen/coproporphyrinogen III oxidase: BAPAT_1017, BAPAT_2313.
10) Protoporphyrin => Heme. Protoporphyrin + Fe2+ <=> Heme + 2 H+ (R00310, EC 4.98.1.1). Catalysed by protoporphyrin/coproporphyrin ferrochelatase: BAPAT_1016, BAPAT_1095.

## Further reactions
  Cob(II)yrinate a,c diamide => Adenosyl cobyrinate a,c diamide. 2 ATP + 2 Cob(II)yrinate a,c diamide + [Reduced NADPH---hemoprotein reductase] <=> 2 Triphosphate + 2 Adenosyl cobyrinate a,c diamide + [Oxidized NADPH---hemoprotein reductase] (R12184, EC 2.5.1.17). Catalysed by cob(I)alamin adenosyltransferase: BAPAT_1414.
  Fe-coproporphyrin III => Heme. Fe-coproporphyrin III + 2 S-Adenosyl-L-methionine <=> Heme + 2 CO2 + 2 5'-Deoxyadenosine + 2 L-Methionine (R12002, EC 1.3.98.6). Catalysed by AdoMet-dependent heme synthase: BAPAT_1787.
  Cob(I)yrinate a,c diamide => Adenosyl cobyrinate a,c diamide. Cob(I)yrinate a,c diamide + ATP <=> Adenosyl cobyrinate a,c diamide + Triphosphate (R05220, EC 2.5.1.17). Catalysed by cob(I)alamin adenosyltransferase: BAPAT_1414.
  Uroporphyrinogen I => Coproporphyrinogen I. Uroporphyrinogen I <=> Coproporphyrinogen I + 4 CO2 (R04972, EC 4.1.1.37). Catalysed by uroporphyrinogen decarboxylase: BAPAT_1015.
  Fe2+ => Fe3+. Oxygen + 4 Fe2+ + 4 H+ <=> 4 Fe3+ + 2 H2O (R00078, EC 1.16.3.1). Catalysed by bacterioferritin: BAPAT_0946.
  Heme => Heme O. Heme + H2O + trans,trans-Farnesyl diphosphate <=> Heme O + Diphosphate (R07411, EC 2.5.1.141). Catalysed by heme o synthase: BAPAT_3986.
  Heme O => Heme A. Heme O + H2O + 2 Acceptor <=> Heme A + 2 Reduced acceptor (R07412, EC 1.17.99.9). Catalysed by heme a synthase: BAPAT_3987.
  Heme => 5-Oxo-delta-bilirubin + Fe2+. Heme + 5 Reduced acceptor + 4 Oxygen <=> 5-Oxo-delta-bilirubin + Fe2+ + Formaldehyde + 5 Acceptor + 4 H2O (R10468, EC 1.14.99.48). Catalysed by heme oxygenase (staphylobilin-producing): BAPAT_2864, BAPAT_4588.
  Cob(I)alamin => Cobamide coenzyme. ATP + Cob(I)alamin <=> Triphosphate + Cobamide coenzyme (R01492, EC 2.5.1.17). Catalysed by cob(I)alamin adenosyltransferase: BAPAT_1414.
  Cobinamide => Adenosyl cobinamide. ATP + Cobinamide <=> Triphosphate + Adenosyl cobinamide (R07268, EC 2.5.1.17). Catalysed by cob(I)alamin adenosyltransferase: BAPAT_1414.

Name of this pathway: Porphyrin metabolism - Bacillus anthracis SVA11
KEGG pathway bans00860
Class: Metabolism > Metabolism of cofactors and vitamins

Porphyrins are a group of chemical compounds with the backbone ring structure consisting of four linked pyrrole units. Metal complexes of porphyrins, as well as those of corrinoids with the one-carbon shorter ring structure, play important biological roles. They include iron-containing heme, magnesium-containing chlorophyll, nickel-containing coenzyme F430 and cobalt-containing cobamide (such as vitamin B12 coenzyme) as shown in this map.

## Modules complete in this genome
  Siroheme biosynthesis, glutamyl-tRNA => siroheme (M00846)
  Heme biosynthesis, bacteria, glutamyl-tRNA => coproporphyrin III => heme (M00926)
